# Sulfur relay system - Stutzerimonas stutzeri A1501
KEGG pathway psa04122
Organism: Stutzerimonas stutzeri A1501 (Prokaryotes > Bacteria > other Gammaproteobacteria > Stutzerimonas)
Genes are placed on KEGG's reference pathway by orthology. The organism may not use every step.
Class: Genetic Information Processing > Folding, sorting and degradation

## Interactions and regulation (reference wiring, genes placed by orthology)
  Key: -> activation, -| inhibition, => induced expression, =| repressed expression, --- binding, -+- dissociation, ..> indirect effect, -/- lost interaction, ... state change.
  nifS/iscS -> rhdA/PST_1362 [TST]
  nifS/iscS -> PST_1848 [tusA]/PST_2794 [tusA]
  PST_1848 [tusA]/PST_2794 [tusA] -> PST_1986 [tusD]
  PST_1986 [tusD] -> PST_1985 [tusC]; PST_1984 [tusE]
  PST_1984 [tusE] -> trmU (binding/association)
  moaD --- moeB
  moaD -> moaE
  nifS/iscS -> moeB

## Genes
  nifS (PST_1351): nitrogenase metalloclusters biosynthesis protein NifS [K04487; EC 2.8.1.7]
  iscS (PST_3042): L-cysteine desulfurase (pyridoxal phosphate-dependent) [K04487; EC 2.8.1.7]
  PST_1362: probable 3-mercaptopyruvate sulfurtransferase [K01011; EC 2.8.1.1, 2.8.1.2]
  rhdA (PST_3799): thiosulfate sulfurtransferase [K01011; EC 2.8.1.1, 2.8.1.2]
  PST_1848: putative SirA protein [K04085; EC 2.8.1.-]
  PST_2794: SirA domain protein [K04085; EC 2.8.1.-]
  PST_1985: DsrF family protein [K07236]
  PST_1986: conserved hypothetical protein [K07235; EC 2.8.1.-]
  [EC:2.8.1.-]
  PST_1984: dissimilatory sulfite reductase (desulfoviridin), gamma subunit [K11179; EC 2.8.1.-]
  trmU (PST_2304): tRNA (5-methylaminomethyl-2-thiouridylate)-methyltransferase [K00566; EC 2.8.1.13]
  moaE (PST_1175): molybdenum cofactor biosynthesis protein E [K03635; EC 2.8.1.12]
  moaA1 (PST_0901): molybdopterin biosynthetic protein A1 [K03639; EC 4.1.99.22]
  moaA2 (PST_1854): molybdopterin biosynthetic protein A2 [K03639; EC 4.1.99.22]
  moaD (PST_1174): molybdopterin converting factor, small subunit [K03636]
  moeB (PST_3180): molybdopterin biosynthesis MoeB protein [K21029; EC 2.7.7.80]
  moaC (PST_1173): molybdenum cofactor biosynthesis protein [K03637; EC 4.6.1.17]
